One subsystem of Pseudogracilibacillus_sp_MAG_01_testmultiplegenomes (TheMEMOLab/SalmonMicrobialGenomeAtlas_SMGA), a genome-scale metabolic model of an organism or community that the file does not name: 9 reactions and 11 genes.
The model file names no subsystems; reactions are grouped by the subsystem or pathway that their identifiers have in BiGG, VMH, KEGG or MetaCyc, so a group may be only a fragment of its pathway.

- 2 H+ + 2 NADPH + Hydroxymethylglutaryl CoA => 2 NADP+ + CoA + mev_R in the cytosol. Mevalonate NADP plus oxidoreductase CoA acylating (EC 1.1.1.34), encoded by Pseudogracilibacillus_sp._MAG_01__testmultiplegenomes.RAST.CDS.123.
- ATP + mev_R => H+ + ADP + R 5 Phosphomevalonate in the cytosol. ATP R mevalonate 5 phosphotransferase (EC 2.7.1.36), encoded by Pseudogracilibacillus_sp._MAG_01__testmultiplegenomes.RAST.CDS.121 or Pseudogracilibacillus_sp._MAG_01__testmultiplegenomes.RAST.CDS.122.
- ATP + H+ + R 5 Phosphomevalonate => ADP + R 5 Diphosphomevalonate in the cytosol. ATP R 5 phosphomevalonate phosphotransferase (EC 2.7.4.2), encoded by Pseudogracilibacillus_sp._MAG_01__testmultiplegenomes.RAST.CDS.47.
- ATP + R 5 Diphosphomevalonate => ADP + Phosphate + CO2 + Isopentenyl diphosphate in the cytosol. ATP R 5 diphosphomevalonate carboxy lyase adding ATP isopentenyl diphosphate forming (EC 4.1.1.33), encoded by Pseudogracilibacillus_sp._MAG_01__testmultiplegenomes.RAST.CDS.120 or Pseudogracilibacillus_sp._MAG_01__testmultiplegenomes.RAST.CDS.46.
- Isopentenyl diphosphate <=> Dimethylallyl diphosphate in the cytosol. Isopentenyl diphosphate delta3 delta2 isomerase (EC 5.3.3.2), encoded by Pseudogracilibacillus_sp._MAG_01__testmultiplegenomes.RAST.CDS.319.
- Isopentenyl diphosphate + Dimethylallyl diphosphate => H+ + Diphosphate + Geranyl diphosphate in the cytosol. GPPSYN RXN (EC 2.5.1.1), encoded by unknown gene.
- Isopentenyl diphosphate + Geranyl diphosphate => H+ + Diphosphate + Farnesyl diphosphate in the cytosol. Geranyl diphosphate isopentenyl diphosphate geranyltrans transferase (EC 2.5.1.10), encoded by Pseudogracilibacillus_sp._MAG_01__testmultiplegenomes.RAST.CDS.1346 or Pseudogracilibacillus_sp._MAG_01__testmultiplegenomes.RAST.CDS.786.
- 4 Isopentenyl diphosphate + Farnesyl diphosphate => 4 H+ + 4 Diphosphate + All-trans-Heptaprenyl diphosphate in the cytosol. 2E 6E farnesyl diphosphate isopentenyl diphosphate farnesyltranstransferase adding 4 isopentenyl units (EC 2.5.1.30), encoded by Pseudogracilibacillus_sp._MAG_01__testmultiplegenomes.RAST.CDS.1669 or Pseudogracilibacillus_sp._MAG_01__testmultiplegenomes.RAST.CDS.398.
- 7 Isopentenyl diphosphate + Trans,trans,cis-Geranylgeranyl diphosphate => 7 H+ + 7 Diphosphate + Undecaprenyl diphosphate in the cytosol. 2E 6E farnesyl diphosphate isopentenyl diphosphate cistransferase adding 8 isopentenyl units (EC 2.5.1.31), encoded by unknown gene.

Subsystem: Terpenoid backbone biosynthesis